AGORA2 Enterococcus faecalis B4674: Glycolysis/gluconeogenesis
Organism: Enterococcus faecalis B4674
30 reactions and 36 genes.

1. 6-phospho-beta-glucosidase, EC 3.2.1.86
   H2O + Salicin 6-phosphate → 2-(Hydroxymethyl)phenol + D-Glucose 6-phosphate  (cytosol)
   Genes: SQQ_RS04150 or SQQ_RS04055 or SQQ_RS15570 or SQQ_RS04060 or SQQ_RS09515 or SQQ_RS11265 or SQQ_RS10340

2. alpha-D-Glucose 6-phosphate ketol-isomerase, EC 5.3.1.9
   D-Glucose 6-phosphate ⇌ beta-D-glucose 6-phosphate  (cytosol)
   Genes: SQQ_RS10365

3. beta-D-Glucose 6-phosphate ketol-isomerase, EC 5.3.1.9
   beta-D-glucose 6-phosphate ⇌ D-Fructose 6-phosphate  (cytosol)
   Genes: SQQ_RS10365

4. Phosphofructokinase, EC 2.7.1.11
   ATP + D-Fructose 6-phosphate → ADP + D-Fructose 1,6-bisphosphate + H+  (cytosol)
   Genes: 1157410.3.763_22.peg

5. Fructose-Bisphosphate Aldolase, EC 4.1.2.13
   D-Fructose 1,6-bisphosphate ⇌ Dihydroxyacetone phosphate + Glyceraldehyde 3-phosphate  (cytosol)
   Genes: 1157410.3.881_5.peg

6. Triose-Phosphate Isomerase, EC 5.3.1.1
   Dihydroxyacetone phosphate ⇌ Glyceraldehyde 3-phosphate  (cytosol)
   Genes: 1157410.3.1635_45.peg

7. Glyceraldehyde-3-Phosphate Dehydrogenase, EC 1.2.1.12, 1.2.1.59
   Glyceraldehyde 3-phosphate + NAD+ + phosphate ⇌ 3-Phospho-D-glyceroyl phosphate + H+ + NADH  (cytosol)

8. Phosphoglycerate Kinase, EC 2.7.2.3
   3-Phospho-D-glycerate + ATP ⇌ 3-Phospho-D-glyceroyl phosphate + ADP  (cytosol)
   Genes: 1157410.3.1636_30.peg

9. Fructose-Bisphosphatase, EC 3.1.3.11
   D-Fructose 1,6-bisphosphate + H2O → D-Fructose 6-phosphate + phosphate  (cytosol)
   Genes: 1157410.3.1205_9.peg

10. Glucose-6-Phosphate Isomerase, EC 5.3.1.9
   D-Glucose 6-phosphate ⇌ D-Fructose 6-phosphate  (cytosol)
   Genes: 1157410.3.1122_27.peg or 1157410.3.1191_27.peg

11. phosphoglucomutase, EC 5.4.2.2
   beta D-Glucose 1-phosphate ⇌ beta-D-glucose 6-phosphate  (cytosol)
   Genes: SQQ_RS18545 or SQQ_RS08040

12. Phosphoglucomutase, EC 5.4.2.2, 5.4.2.5, 5.4.2.8
   D-Glucose 1-phosphate ⇌ D-Glucose 6-phosphate  (cytosol)

13. Salicin 6 phosphate glucohydrolase, EC 3.2.1.86
   H2O + Salicin 6-phosphate → 2-(Hydroxymethyl)phenol + beta-D-glucose 6-phosphate  (cytosol)
   Genes: SQQ_RS04060 or SQQ_RS09515 or SQQ_RS11265 or SQQ_RS10340 or SQQ_RS04150 or SQQ_RS04055 or SQQ_RS15570

14. Arbutin 6-phosphate glucohydrolase, EC 3.2.1.86
   Arbutin 6-phosphate + H2O → D-Glucose 6-phosphate + Hydroquinone  (cytosol)
   Genes: SQQ_RS15570 or SQQ_RS04055 or SQQ_RS04150 or SQQ_RS10340 or SQQ_RS11265 or SQQ_RS09515 or SQQ_RS04060

15. Arbutin 6-phosphate glucohydrolase, EC 3.2.1.86
   Arbutin 6-phosphate + H2O → beta-D-glucose 6-phosphate + Hydroquinone  (cytosol)
   Genes: SQQ_RS04060 or SQQ_RS11265 or SQQ_RS09515 or SQQ_RS10340 or SQQ_RS04150 or SQQ_RS04055 or SQQ_RS15570

16. Acetyl Coenzyme A Synthetase, EC 6.2.1.1
   Acetate + ATP + CoA → Acetyl-CoA + AMP + Diphosphate  (cytosol)

17. pyruvate dehydrogenase (dihydrolipoamide) reversible, EC 2.3.1.12
   S-Acetyldihydrolipoamide + CoA ⇌ Acetyl-CoA + dihydrolipoamide  (cytosol)
   Genes: SQQ_RS10065

18. pyruvate dehydrogenase (dihydrolipoamide dehydrogenase), EC 1.8.1.4
   dihydrolipoamide + NAD+ → H+ + lipoamide + NADH  (cytosol)
   Genes: SQQ_RS10070 or SQQ_RS17345

19. alcohol dehydrogenase (ethanol), EC 1.1.1.1, 1.1.1.71
   Ethanol + NAD+ ⇌ Acetaldehyde + H+ + NADH  (cytosol)
   Genes: SQQ_RS07765 or SQQ_RS11400 or SQQ_RS12295

20. 6-phospho-beta-glucosidase, EC 3.2.1.86
   6-Phospho-beta-D-glucosyl-(1,4)-D-glucose + H2O → D-Glucose 6-phosphate + D-glucose  (cytosol)
   Genes: SQQ_RS10340 or SQQ_RS11265 or SQQ_RS09515 or SQQ_RS04060 or SQQ_RS15570 or SQQ_RS04055 or SQQ_RS04150

21. aldose 1-epimerase (glucose), reversible, EC 5.1.3.3
   beta D-glucose ⇌ D-glucose  (cytosol)
   Genes: SQQ_RS08035 or SQQ_RS08660

22. Hexokinase (D-Glucose:ATP), EC 2.7.1.1, 2.7.1.2
   ATP + D-glucose → ADP + D-Glucose 6-phosphate + H+  (cytosol)
   Genes: SQQ_RS16450

23. Enolase, EC 4.2.1.11
   D-Glycerate 2-phosphate ⇌ H2O + Phosphoenolpyruvate  (cytosol)
   Genes: 1157410.3.1634_3.peg

24. Pyruvate Kinase, EC 2.7.1.40
   ADP + H+ + Phosphoenolpyruvate → ATP + Pyruvate  (cytosol)
   Genes: 1157410.3.764_36.peg

25. L-Lactate Dehydrogenase, EC 1.1.1.27
   L-lactate + NAD+ ⇌ H+ + NADH + Pyruvate  (cytosol)
   Genes: SQQ_RS06550 or SQQ_RS20360

26. Pyruvate,phosphate dikinase., EC 2.7.9.1
   ATP + phosphate + Pyruvate → AMP + H+ + Phosphoenolpyruvate + Diphosphate  (cytosol)
   Genes: SQQ_RS08375

27. fructose-1-phosphate kinase, EC 2.7.1.56
   ATP + D-Fructose 1-phosphate → ADP + D-Fructose 1,6-bisphosphate + H+  (cytosol)
   Genes: (SQQ_RS06810 or SQQ_RS06930) and (SQQ_RS12205 or SQQ_RS06810)

28. ATPD-glucose 6-phosphotransferase, EC 2.7.1.1
   ATP + beta D-glucose → ADP + beta-D-glucose 6-phosphate + H+  (cytosol)
   Genes: SQQ_RS16450

29. Phosphofructokinase, EC 2.7.1.11
   ATP + D-Tagatose 6-phosphate → ADP + H+ + D-Tagatose 1,6-biphosphate  (cytosol)
   Genes: ((SQQ_RS06810 or SQQ_RS06930) and (SQQ_RS06810 or SQQ_RS12205)) or SQQ_RS08480

30. Phosphoglycerate Mutase, EC 5.4.2.1, 5.4.2.11, 5.4.2.12
   D-Glycerate 2-phosphate ⇌ 3-Phospho-D-glycerate  (cytosol)
   Genes: 1157410.3.3039_33.peg

Genes: SQQ_RS04150, SQQ_RS04055, SQQ_RS15570, SQQ_RS04060, SQQ_RS09515, SQQ_RS11265, SQQ_RS10340, SQQ_RS07765, SQQ_RS11400, SQQ_RS12295, 1157410.3.1634_3.peg, 1157410.3.881_5.peg, 1157410.3.1205_9.peg, SQQ_RS06810, SQQ_RS06930, SQQ_RS12205, SQQ_RS10365, SQQ_RS08035, SQQ_RS08660, SQQ_RS16450, SQQ_RS06550, SQQ_RS20360, SQQ_RS10065, SQQ_RS10070, SQQ_RS17345, 1157410.3.763_22.peg, SQQ_RS08480, 1157410.3.1122_27.peg, 1157410.3.1191_27.peg, 1157410.3.1636_30.peg, 1157410.3.3039_33.peg, SQQ_RS18545, SQQ_RS08040, SQQ_RS08375, 1157410.3.764_36.peg, 1157410.3.1635_45.peg